Pathway: Terpenoid backbone biosynthesis - Aminobacter sp. MDW-2
KEGG pathway amiw00900
Organism: Aminobacter sp. MDW-2 (Prokaryotes > Bacteria > Alphaproteobacteria > Aminobacter)
The steps and any description are KEGG's general ones. This genome's genes are matched to them by orthology.
Only part of this genome's gene assignments is listed here.
Class: Metabolism > Metabolism of terpenoids and polyketides

[Reactions]
* 2-C-Methyl-D-erythritol 2,4-cyclodiphosphate => 1-Hydroxy-2-methyl-2-butenyl 4-diphosphate. 2-C-Methyl-D-erythritol 2,4-cyclodiphosphate + 2 Reduced ferredoxin <=> 1-Hydroxy-2-methyl-2-butenyl 4-diphosphate + H2O + 2 Oxidized ferredoxin (R08689, EC 1.17.7.1). Catalysed by (E)-4-hydroxy-3-methylbut-2-enyl-diphosphate synthase: ispG (H5P29_07620).
* 2-C-Methyl-D-erythritol 2,4-cyclodiphosphate => 1-Hydroxy-2-methyl-2-butenyl 4-diphosphate. 1-Hydroxy-2-methyl-2-butenyl 4-diphosphate + H2O + Oxidized flavodoxin <=> 2-C-Methyl-D-erythritol 2,4-cyclodiphosphate + Reduced flavodoxin (R10859, EC 1.17.7.3). Catalysed by (E)-4-hydroxy-3-methylbut-2-enyl-diphosphate synthase: ispG.
